Pinene, camphor and geraniol degradation - Leptospira interrogans serovar Linhai
KEGG pathway lis00907
Organism: Leptospira interrogans serovar Linhai (Prokaryotes > Bacteria > Spirochaetota > Leptospira)
The steps and any description are KEGG's general ones. This genome's genes are matched to them by orthology.
Class: Metabolism > Metabolism of terpenoids and polyketides

Reactions
- 3-Hydroxy-3-(4-methylpent-3-en-1-yl)glutaryl-CoA => 7-Methyl-3-oxo-6-octenoyl-CoA. 3-Hydroxy-3-(4-methylpent-3-en-1-yl)glutaryl-CoA <=> 7-Methyl-3-oxo-6-octenoyl-CoA + Acetate (R08090, EC 4.1.3.4). Catalysed by hydroxymethylglutaryl-CoA lyase: leuA4 (LIL_12869).
- 7-Methyl-3-oxo-6-octenoyl-CoA => 5-Methylhex-4-enoyl-CoA. 7-Methyl-3-oxo-6-octenoyl-CoA + CoA <=> 5-Methylhex-4-enoyl-CoA + Acetyl-CoA (R08091, EC 2.3.1.16). Catalysed by acetyl-CoA acyltransferase: paaJ5 (LIL_13378), paaJ2 (LIL_11435).
- 5-Methyl-3-oxo-4-hexenoyl-CoA => 3-Methylcrotonyl-CoA. 5-Methyl-3-oxo-4-hexenoyl-CoA + CoA <=> 3-Methylcrotonyl-CoA + Acetyl-CoA (R08095, EC 2.3.1.16). Catalysed by acetyl-CoA acyltransferase: paaJ5, paaJ2.
